One subsystem of TRUNC_100 (petemeng/metagenomics-best-practices), a genome-scale metabolic model of an organism or community that the file does not name: 6 reactions and 2 genes.

reaction | equation | compartment | EC | gene rule | PMID
Acetate:CoA ligase (AMP-forming) | ATP + CoA + Acetate → H+ + AMP + PPi + Acetyl-CoA | cytosol | 6.2.1.1 | TRUNC_100__k141_3299_3 | -
ATP:acetate adenylyltransferase | ATP + Acetate → PPi + Acetyl adenylate | cytosol | 6.2.1.1 | TRUNC_100__k141_3299_3 | -
acetyl adenylate:CoA acetyltransferase | CoA + Acetyl adenylate → H+ + AMP + Acetyl-CoA | cytosol | 6.2.1.1 | TRUNC_100__k141_3299_3 | -
L-Leucine:2-oxoglutarate aminotransferase | 2-Oxoglutarate + L-Leucine ⇌ L-Glutamate + 4MOP | cytosol | 2.6.1.42 | TRUNC_100__k141_29874_33 | -
L-Valine:2-oxoglutarate aminotransferase | 2-Oxoglutarate + L-Valine ⇌ L-Glutamate + 3-Methyl-2-oxobutanoate | cytosol | 2.6.1.42 | TRUNC_100__k141_29874_33 | -
L-Isoleucine:2-oxoglutarate aminotransferase | 2-Oxoglutarate + L-Isoleucine ⇌ L-Glutamate + 3MOP | cytosol | 2.6.1.42 | TRUNC_100__k141_29874_33 | -

Genes: TRUNC_100__k141_3299_3, TRUNC_100__k141_29874_33

Subsystem: L-isoleucine biosynthesis V